One subsystem of 487514.18 (emmamglass/ProbioticsAndWomensHealth), a genome-scale metabolic model of Mycobacterium kyorinense: 7 reactions and 10 genes.
The model file names no subsystems; reactions are grouped by the subsystem or pathway that their identifiers have in BiGG, VMH, KEGG or MetaCyc, so a group may be only a fragment of its pathway.
Gene identifiers with a prefix, such as mshg:MSG_03882, appear to be sequence matches in KEGG and can belong to other species.

- 2-Methylcitrate <=> cis-2-Methylaconitate + H2O in the cytosol. 2-Hydroxybutane-1,2,3-tricarboxylate hydro-lyase (EC 4.2.1.79), encoded by mshg:MSG_03882.
- ATP + Propionate <=> ADP + Propionyl phosphate in the cytosol. ATP:propanoate phosphotransferase (EC 2.7.2.1, 2.7.2.15), encoded by mxe:MYXE_44080.
- Phosphate + Propionyl-CoA <=> Propionyl phosphate + CoA in the cytosol. PTAALT-RXN (EC 2.3.1.-, 2.3.1.222, 2.3.1.8), encoded by mnv:MNVI_21850.
- ATP + Propionate => Propionyladenylate + PPi in the cytosol. ATP:propanoate adenyltransferase (EC 6.2.1.1, 6.2.1.17), encoded by lok:Loa_02491 or msv:Mesil_1587 or abf:AMK58_23185 or mtai:Mtai_v1c16740 or mnv:MNVI_13570.
- CoA + Propionyladenylate <=> AMP + H+ + Propionyl-CoA in the cytosol. Propionyladenylate:Coa Propionyltransferase (EC 6.2.1.1, 6.2.1.17), encoded by lok:Loa_02491 or msv:Mesil_1587 or abf:AMK58_23185 or mtai:Mtai_v1c16740 or mnv:MNVI_13570.
- Methylisocitrate <=> Pyruvate + Succinate in the cytosol. (2S,3R)-3-Hydroxybutane-1,2,3-tricarboxylate pyruvate-lyase (EC 4.1.3.30), encoded by mjd:JDM601_1081.
- Pyruvate + Malonyl-CoA <=> Oxaloacetate + Acetyl-CoA in the cytosol. Malonyl-Coa:Pyruvate Carboxytransferase (EC 2.1.3.1), encoded by bsol:FSW04_00200.

Subsystem: Propanoate metabolism